Folate biosynthesis in Saccharomyces cerevisiae S288C
Subsystem of The Consensus Genome-Scale Metabolic Model of Yeast (hongzhonglu/digital_cell_course), a genome-scale metabolic model of Saccharomyces cerevisiae S288C. It holds 11 reactions and 10 genes.

reaction | equation | compartment | EC | gene rule | PMID
4-amino-4-deoxychorismate synthase | chorismate + L-glutamine => 4-amino-4-deoxychorismate + L-glutamate | cytoplasm | 2.6.1.85 | ABZ1 | -
4-aminobenzoate synthase | 4-amino-4-deoxychorismate => 4-aminobenzoate + H+ + pyruvate | cytoplasm | 4.1.3.38 | ABZ2 | -
dihydrofolate synthase | 7,8-dihydropteroate + ATP + L-glutamate => ADP + dihydrofolic acid + H+ + phosphate | cytoplasm | 6.3.2.12 | FOL3 | 11731153
dihydrofolate reductase | dihydrofolic acid + H+ + NADPH => NADP(+) + THF | cytoplasm | 1.5.1.3 | DFR1 | -
tetrahydrofolate:L-glutamate gamma-ligase (ADP-forming) | ATP + L-glutamate + THF <=> 5,6,7,8-tetrahydrofolyl-L-glutamic acid + ADP + H+ + phosphate | cytoplasm | 6.3.2.17 | RMA1 or MET7 | 10799479, 21190580
dihydroneopterin aldolase | 7,8-dihydroneopterin => 2-amino-6-(hydroxymethyl)-7,8-dihydropteridin-4-ol + glycolaldehyde | mitochondrion | 2.5.1.15, 2.7.6.3, 4.1.2.25 | FOL1 | -
dihydropteroate synthase | 2-amino-6-(hydroxymethyl)-7,8-dihydropteridin-4-ol + 4-aminobenzoate => 7,8-dihydropteroate + H2O | mitochondrion | 2.5.1.15, 2.7.6.3, 4.1.2.25 | FOL1 | -
GTP cyclohydrolase I | GTP + H2O => 7,8-dihydroneopterin 3'-triphosphate + formate + H+ | cytoplasm | 3.5.4.16 | FOL2 | -
alkaline phosphatase (dihydroneopterin) | 7,8-dihydroneopterin 3'-triphosphate + 3 H2O => 7,8-dihydroneopterin + 2 H+ + 3 phosphate | cytoplasm | 3.1.3.1, 3.1.3.54, 3.1.7.6 | PHO8 | -
dihydroneopterin triphosphate pyrophosphatase | 7,8-dihydroneopterin 3'-triphosphate + H2O => 7,8-dihydroneopterin 3'-phosphate + diphosphate + H+ | cytoplasm | - | - | -
dihydroneopterin monophosphate dephosphorylase | 7,8-dihydroneopterin 3'-phosphate + H2O => 7,8-dihydroneopterin + phosphate | cytoplasm | 3.6.-.- | GET3 | -

Genes: ABZ1, ABZ2, PHO8, DFR1, FOL3, FOL1, GET3, FOL2, RMA1, MET7